One subsystem of . (ModelSEED/MicrobiomeNotebooks), a genome-scale metabolic model of Coprococcus eutactus ATCC 27759: 7 reactions and 7 genes.
The model file names no subsystems; reactions are grouped by the subsystem or pathway that their identifiers have in BiGG, VMH, KEGG or MetaCyc, so a group may be only a fragment of its pathway.

1. (S)-malate hydro-lyase (fumarate-forming), EC 4.2.1.2
   L-Malate <=> H2O + Fumarate  (cytosol)
   Genes: MKNBNH_00045 or MKNBNH_00040

2. Isocitrate:NADP+ oxidoreductase (decarboxylating), EC 1.1.1.42
   NADP + Isocitrate <=> NADPH + H+ + Oxalosuccinate  (cytosol)
   Genes: MKNBNH_03985

3. oxalosuccinate carboxy-lyase (2-oxoglutarate-forming), EC 1.1.1.42, 4.1.1.-
   H+ + Oxalosuccinate => CO2 + 2-Oxoglutarate  (cytosol)
   Genes: MKNBNH_03985

4. isocitrate hydro-lyase (cis-aconitate-forming), EC 4.2.1.3
   Isocitrate <=> H2O + cis-Aconitate  (cytosol)
   Genes: MKNBNH_04495

5. citrate hydro-lyase (cis-aconitate-forming), EC 4.2.1.3, 4.2.1.4
   Citrate <=> H2O + cis-Aconitate  (cytosol)
   Genes: MKNBNH_04495

6. acetyl-CoA:oxaloacetate C-acetyltransferase (thioester-hydrolysing), EC 2.3.3.1, 2.3.3.16, 2.3.3.3
   H2O + Acetyl-CoA + Oxaloacetate => CoA + H+ + Citrate  (cytosol)
   Genes: MKNBNH_00595 or MKNBNH_10570 or MKNBNH_11690

7. Succinate:CoA ligase (IDP-forming), EC 6.2.1.4
   CoA + Succinate + ITP => Phosphate + Succinyl-CoA + IDP  (cytosol)

Subsystem: Citrate cycle (TCA cycle)